A KEGG organism pathway
Organism: Mycobacterium marinum E11 (Prokaryotes > Bacteria > Actinomycetota > Mycobacterium)
The steps and any description are KEGG's general ones. This genome's genes are matched to them by orthology.
Only part of this genome's gene assignments is listed here.

Reaction sequence 1 (genes listed for only part of it)
1) GTP => Formamidopyrimidine nucleoside triphosphate. GTP + H2O <=> Formamidopyrimidine nucleoside triphosphate (R00428, EC 3.5.4.16). Catalysed by GTP cyclohydrolase IA: folE_1 (MMARE11_29150), folE (MMARE11_49340).
2) Formamidopyrimidine nucleoside triphosphate => 2,5-Diaminopyrimidine nucleoside triphosphate. Formamidopyrimidine nucleoside triphosphate + H2O <=> 2,5-Diaminopyrimidine nucleoside triphosphate + Formate (R05046, EC 3.5.4.16). Catalysed by GTP cyclohydrolase IA: folE_1, folE.
3) 2,5-Diaminopyrimidine nucleoside triphosphate <=> 2,5-Diamino-6-(5'-triphosphoryl-3',4'-trihydroxy-2'-oxopentyl)-amino-4-oxopyrimidine (R05048, EC 3.5.4.16). Catalysed by GTP cyclohydrolase IA: folE_1, folE.
4) 2,5-Diamino-6-(5'-triphosphoryl-3',4'-trihydroxy-2'-oxopentyl)-amino-4-oxopyrimidine => 7,8-Dihydroneopterin 3'-triphosphate. 7,8-Dihydroneopterin 3'-triphosphate + H2O <=> 2,5-Diamino-6-(5'-triphosphoryl-3',4'-trihydroxy-2'-oxopentyl)-amino-4-oxopyrimidine (R04639, EC 3.5.4.16). Catalysed by GTP cyclohydrolase IA: folE_1, folE.
5) 7,8-Dihydroneopterin 3'-triphosphate => Dihydroneopterin phosphate. Reaction R04638.
6) Dihydroneopterin phosphate => 7,8-Dihydroneopterin. Reaction R04621.
7) 7,8-Dihydroneopterin => 6-(Hydroxymethyl)-7,8-dihydropterin. 7,8-Dihydroneopterin <=> Glycolaldehyde + 6-(Hydroxymethyl)-7,8-dihydropterin (R03504, EC 4.1.2.25). Catalysed by 7,8-dihydroneopterin aldolase/epimerase/oxygenase: folB (MMARE11_49320).
8) 6-(Hydroxymethyl)-7,8-dihydropterin => 6-Hydroxymethyl-7,8-dihydropterin diphosphate. ATP + 6-(Hydroxymethyl)-7,8-dihydropterin <=> AMP + 6-Hydroxymethyl-7,8-dihydropterin diphosphate (R03503, EC 2.7.6.3). Catalysed by 2-amino-4-hydroxy-6-hydroxymethyldihydropteridine diphosphokinase: folK (MMARE11_49310).
9) From the product of step 7: 6-(Hydroxymethyl)-7,8-dihydropterin => Dihydropteroate. 6-(Hydroxymethyl)-7,8-dihydropterin + 4-Aminobenzoate <=> Dihydropteroate + H2O (R03066, EC 2.5.1.15). Catalysed by dihydropteroate synthase: folP1 (MMARE11_49330).
10) From the product of step 8: 6-Hydroxymethyl-7,8-dihydropterin diphosphate => Dihydropteroate. 6-Hydroxymethyl-7,8-dihydropterin diphosphate + 4-Aminobenzoate <=> Diphosphate + Dihydropteroate (R03067, EC 2.5.1.15). Catalysed by dihydropteroate synthase: folP1.
11) Dihydropteroate => Dihydrofolate. ATP + Dihydropteroate + L-Glutamate <=> ADP + Orthophosphate + Dihydrofolate (R02237, EC 6.3.2.12, 6.3.2.17). Catalysed by dihydrofolate synthase / folylpolyglutamate synthase: folC (MMARE11_36780).
12) Dihydrofolate <=> Tetrahydrofolate. Tetrahydrofolate + NAD+ <=> Dihydrofolate + NADH + H+ (R00936, EC 1.5.1.3). Catalysed by dihydrofolate reductase: dfrA (MMARE11_18810). Alternatively: Tetrahydrofolate + NADP+ <=> Dihydrofolate + NADPH + H+ (R00939, EC 1.5.1.3). Catalysed by dihydrofolate reductase: dfrA.

Reaction sequence 2 (genes listed for only part of it)
1) GTP => (8S)-3',8-Cyclo-7,8-dihydroguanosine 5'-triphosphate. GTP + S-Adenosyl-L-methionine + Reduced acceptor <=> (8S)-3',8-Cyclo-7,8-dihydroguanosine 5'-triphosphate + 5'-Deoxyadenosine + L-Methionine + Acceptor (R09394, EC 4.1.99.22). Catalysed by GTP 3',8-cyclase: moaA2 (MMARE11_44880).
2) (8S)-3',8-Cyclo-7,8-dihydroguanosine 5'-triphosphate => Precursor Z. (8S)-3',8-Cyclo-7,8-dihydroguanosine 5'-triphosphate + H2O <=> Precursor Z + Diphosphate (R11372, EC 4.6.1.17). Catalysed by cyclic pyranopterin monophosphate synthase: moaC2 (MMARE11_44930).
3) Precursor Z => Molybdopterin. Precursor Z + 2 Thiocarboxy-[sulfur-carrier protein] <=> Molybdopterin + 2 Sulfur-carrier protein (R09395, EC 2.8.1.12). Catalysed by molybdopterin synthase catalytic subunit: moaE2 (MMARE11_44910).
4) Molybdopterin => Adenylated molybdopterin. Reaction R09726.
5) Adenylated molybdopterin => Molybdoenzyme molybdenum cofactor. Adenylated molybdopterin + Molybdate <=> Molybdoenzyme molybdenum cofactor + AMP + H2O (R09735, EC 2.10.1.1). Catalysed by molybdopterin molybdotransferase: moeA2 (MMARE11_07060), moeA1 (MMARE11_43340).

Further reactions
GTP => 2,5-Diamino-6-(5-phospho-D-ribosylamino)pyrimidin-4(3H)-one. GTP + 4 H2O <=> Formate + 2,5-Diamino-6-(5-phospho-D-ribosylamino)pyrimidin-4(3H)-one + 2 Orthophosphate (R00425, EC 3.5.4.25). Catalysed by 3,4-dihydroxy 2-butanone 4-phosphate synthase / GTP cyclohydrolase II: ribA2 (MMARE11_21440), ribA1 (MMARE11_27880).
7,8-Dihydroneopterin => 7,8-Dihydroxanthopterin. 7,8-Dihydroneopterin + Oxygen <=> 7,8-Dihydroxanthopterin + Formate + Glycolaldehyde (R11037, EC 1.13.11.81). Catalysed by 7,8-dihydroneopterin aldolase/epimerase/oxygenase: folB.
7,8-Dihydroneopterin <=> 7,8-Dihydromonapterin (R11073, EC 5.1.99.8). Catalysed by 7,8-dihydroneopterin aldolase/epimerase/oxygenase: folB.
Dihydrofolate <=> Folate. Dihydrofolate + NAD+ <=> Folate + NADH + H+ (R02235, EC 1.5.1.3). Catalysed by dihydrofolate reductase: dfrA.
Folate => Tetrahydrofolate. Tetrahydrofolate + 2 NAD+ <=> Folate + 2 NADH + 2 H+ (R00937, EC 1.5.1.3). Catalysed by dihydrofolate reductase: dfrA.
Tetrahydrofolate <=> THF-L-glutamate. ATP + Tetrahydrofolate + L-Glutamate <=> ADP + Orthophosphate + THF-L-glutamate (R00942, EC 6.3.2.17). Catalysed by dihydrofolate synthase / folylpolyglutamate synthase: folC.
Folate => Tetrahydrofolate. Tetrahydrofolate + 2 NADP+ <=> Folate + 2 NADPH + 2 H+ (R00940, EC 1.5.1.3). Catalysed by dihydrofolate reductase: dfrA.
Dihydrofolate <=> Folate. Dihydrofolate + NADP+ <=> Folate + NADPH + H+ (R02236, EC 1.5.1.3). Catalysed by dihydrofolate reductase: dfrA.
7,8-Dihydrobiopterin => Tetrahydrobiopterin. Tetrahydrobiopterin + NADP+ <=> 7,8-Dihydrobiopterin + NADPH + H+ (R11765, EC 1.5.1.3). Catalysed by dihydrofolate reductase: dfrA.
Molybdoenzyme molybdenum cofactor => Guanylyl molybdenum cofactor. Molybdoenzyme molybdenum cofactor + GTP <=> Guanylyl molybdenum cofactor + Diphosphate (R11581, EC 2.7.7.77). Catalysed by molybdenum cofactor guanylyltransferase: mobA (MMARE11_36840).
Molybdoenzyme molybdenum cofactor => Cytidylyl molybdenum cofactor. Molybdoenzyme molybdenum cofactor + CTP <=> Cytidylyl molybdenum cofactor + Diphosphate (R11582, EC 2.7.7.76). Catalysed by molybdenum cofactor cytidylyltransferase: MMARE11_06090.
Chorismate => 4-Amino-4-deoxychorismate. Chorismate + L-Glutamine <=> 4-Amino-4-deoxychorismate + L-Glutamate (R01716, EC 2.6.1.85). Catalysed by para-aminobenzoate synthetase component II: trpG (MMARE11_00150); para-aminobenzoate synthetase component I: pabD (MMARE11_43020).
4-Amino-4-deoxychorismate => 4-Aminobenzoate. 4-Amino-4-deoxychorismate <=> 4-Aminobenzoate + Pyruvate (R05553, EC 4.1.3.38). Catalysed by 4-amino-4-deoxychorismate lyase: pabC (MMARE11_46810).
THF-polyglutamate <=> THF-polyglutamate. ATP + THF-polyglutamate(n) + L-Glutamate <=> ADP + Orthophosphate + THF-polyglutamate(n+1) (R04241, EC 6.3.2.17). Catalysed by dihydrofolate synthase / folylpolyglutamate synthase: folC.

This pathway is Folate biosynthesis - Mycobacterium marinum E11.
KEGG pathway mmae00790
Class: Metabolism > Metabolism of cofactors and vitamins
